Arginine and proline metabolism in Fusobacterium varium
Subsystem of 856.21 (emmamglass/PATHGENN), a genome-scale metabolic model of Fusobacterium varium. It holds 19 reactions and 24 genes.
The model file names no subsystems; reactions are grouped by the subsystem or pathway that their identifiers have in BiGG, VMH, KEGG or MetaCyc, so a group may be only a fragment of its pathway.
The model names genes by KEGG entries, such as vfl:AL536_14610. These are probably homologs, not this organism's own genes.

reaction | equation | compartment | EC | gene rule | PMID
rxn05128_c: 4-(Glutamylamino)butanoate amidohydrolase | gamma-Glutamyl-GABA + H2O ⇌ GABA + L-Glutamate | cytosol | 3.5.1.94 | vfl:AL536_14610 | -
rxn33610_c: Amino-Acid N-Acetyltransferase | Acetyl-CoA + L-Glutamate → N-Acetyl-L-glutamate + CoA + H+ | cytosol | 2.3.1.1 | dsy:DSY1415 or amyy:YIM_42550 or ral:Rumal_2082 | -
rxn32253_c: L-erythro-4-Hydroxyglutamate:2-oxoglutarate aminotransferase | (2S,4R)-2-amino-4-hydroxypentanedioate + 2-Oxoglutarate ⇌ (2R)-2-hydroxy-4-oxopentanedioate + L-Glutamate | cytosol | 2.6.1.1, 2.6.1.23 | fva:FV113G1_10970 or eat:EAT1b_3021 | -
rxn38123_c: ATP-L-glutamate 5-phosphotransferase | ATP + L-Glutamate ⇌ L-Glutamyl 5-phosphate + ADP | cytosol | 2.7.2.11 | fva:FV113G1_09500 | -
rxn34567_c: Glutamate-5-Semialdehyde Dehydrogenase, Glyoxysome | NADPH + H+ + L-Glutamyl 5-phosphate → L-Glutamate5-semialdehyde + NADP + Phosphate | cytosol | 1.2.1.41 | fva:FV113G1_09510 | -
rxn01374_c: Creatinine amidohydrolase | Creatinine + H2O ⇌ Creatine | cytosol | 3.5.2.10 | crs:FQB35_12790 | -
rxn38142_c: 4-Guanidinobutanamide amidohydrolase | 4-Guanidinobutanamide + H2O → 4-Guanidinobutanoate + NH3 | cytosol | 3.5.1.4 | ful:C4N20_07140 or lagg:B0E33_10030 or vei:Veis_0353 | -
rxn00002_c: Urea-1-carboxylate amidohydrolase | Allophanate + H2O + 3 H+ → 2 CO2 + 2 NH3 | cytosol | 3.5.1.54 | ndp:E2C04_14660 | -
rxn35371_c: ARGDC | L-Arginine + H+ ⇌ Agmatine + CO2 | cytosol | 4.1.1.19 | fva:FV113G1_14890 or fva:FV113G1_26130 | -
rxn02090_c: Creatinine iminohydrolase | H2O + H+ + Creatinine ⇌ N-Methylhydantoin + NH3 | cytosol | 3.5.4.1, 3.5.4.21 | ful:C4N20_14410 or loki:Lokiarch_40350 | -
rxn38909_c: 1-pyrroline-5-carboxylate reductase | L-Proline + NADP ⇌ 1-Pyrroline-5-carboxylate + NADPH + 2 H+ | cytosol | 1.5.1.2 | ful:C4N20_04180 or fpla:A4U99_07255 | -
rxn38910_c: 1-pyrroline-5-carboxylate reductase | NAD + L-Proline ⇌ NADH + 2 H+ + 1-Pyrroline-5-carboxylate | cytosol | 1.5.1.2 | ful:C4N20_04180 or fpla:A4U99_07255 | -
rxn30397_c: HPROa | trans-4-Hydroxy-L-proline + NAD ⇌ 3-Hydroxy-L-1-pyrroline-5-carboxylate + NADH + 2 H+ | cytosol | 1.5.1.2 | ful:C4N20_04180 or fpla:A4U99_07255 | -
rxn30398_c: L-hydroxyproline dehydrogenase (NADP) | NADP + trans-4-Hydroxy-L-proline ⇌ NADPH + 2 H+ + 3-Hydroxy-L-1-pyrroline-5-carboxylate | cytosol | 1.5.1.2 | ful:C4N20_04180 or fpla:A4U99_07255 | -
rxn28377_c: N-acetyl-L-citrulline amidohydrolase | N-Acetyl-L-citrulline + H2O ⇌ Acetate + Citrulline | cytosol | 3.5.1.16 | pyn:PNA2_1763 | -
rxn30596_c: 2-N-acetyl-L-ornithine amidohydrolase | N-Acetylornithine + H2O ⇌ Acetate + Ornithine | cytosol | 3.5.1.14, 3.5.1.16 | pyn:PNA2_1763 | -
rxn31977_c: Ornithine Decarboxylase | Ornithine + H+ → Putrescine + CO2 | cytosol | 4.1.1.17 | nsh:GXM_10276 | -
rxn00855_c: Acetyl-Coa:Putrescine N-Acetyltransferase | Acetyl-CoA + Putrescine → N-Acetylputrescine + CoA + H+ | cytosol | 2.3.1.57 | pln:Plano_2331 or bmyc:DJ92_5606 | -
rxn00933_c: Proline Racemase | L-Proline → D-Proline | cytosol | 5.1.1.4 | tlt:OCC_00387 | -

Genes: vfl:AL536_14610, crs:FQB35_12790, dsy:DSY1415, amyy:YIM_42550, ral:Rumal_2082, ful:C4N20_07140, lagg:B0E33_10030, vei:Veis_0353, ndp:E2C04_14660, nsh:GXM_10276, fva:FV113G1_10970, eat:EAT1b_3021, fva:FV113G1_14890, fva:FV113G1_26130, ful:C4N20_14410, loki:Lokiarch_40350, ful:C4N20_04180, fpla:A4U99_07255, fva:FV113G1_09500, pln:Plano_2331, bmyc:DJ92_5606, pyn:PNA2_1763, tlt:OCC_00387, fva:FV113G1_09510